Organism: Homo sapiens
Category: Metabolic

Description:
A triglyceride (TG, triacylglycerol, TAG, or triacylglyceride) is an ester derived from glycerol and three fatty acids. Triglycerides are the main constituents of body fat in humans and other animals, as well as vegetable fat. They are also present in the blood to enable the bidirectional transference of adipose fat and blood glucose from the liver, and are a major component of human skin oils. (Wikipedia) De novo biosynthesis of triglycerides is also known as the phosphatidic acid pathway, and it is mainly associated with the liver and adipose tissue. All membrane-localized enzymes are coloured dark green in the image. First, dihydroxyacetone phosphate (or glycerone phosphate) from glycolysis is used by the cytosolic enzyme glycerol-3-phosphate dehydrogenase [NAD(+)] to synthesize sn-glycerol 3-phosphate. Second, the mitochondrial outer membrane enzyme glycerol-3-phosphate acyltransferase esterifies an acyl-group to the sn-1 position of sn-glycerol 3-phosphate to form 1-acyl-sn-glycerol 3-phosphate (lysophosphatidic acid or LPA). The next three steps are localized to the endoplasmic reticulum membrane. The enzyme 1-acyl-sn-glycerol-3-phosphate acyltransferase converts LPA into phosphatidic acid (1,2-diacyl-sn-glycerol 3-phosphate) by esterifying an acyl-group to the sn-2 position of the glycerol backbone. Next, magnesium-dependent phosphatidate phosphatase catalyzes the conversion of phosphatidic acid into diacylglycerol. Last, the enzyme diacylglycerol O-acyltransferase synthesizes triacylglycerol from diacylglycerol and a fatty acyl-CoA.

Reactions and transport:
1. NADH + Dihydroxyacetone phosphate + Hydrogen Ion => NAD + Glycerol 3-phosphate; catalysed by Glycerol-3-phosphate dehydrogenase [NAD(+)], cytoplasmic (GPD1)
2. Docosanoyl-CoA + Glycerol 3-phosphate => Coenzyme A + LPA(22:0/0:0); catalysed by Glycerol-3-phosphate acyltransferase 1, mitochondrial (GPAM)
3. Tridecanoyl-CoA + LPA(22:0/0:0) => Coenzyme A + PA(22:0/13:0); catalysed by 1-acyl-sn-glycerol-3-phosphate acyltransferase alpha (AGPAT1)
4. PA(22:0/13:0) + Water => Phosphate + DG(22:0/13:0/0:0); catalysed by Phosphatidate phosphatase LPIN1 (LPIN1)
5. Isodocosanoyl-CoA + DG(22:0/13:0/0:0) => TG(22:0/13:0/i-22:0) + Coenzyme A; catalysed by Diacylglycerol O-acyltransferase 1 (DGAT1)

Linked pathways:
Glycolysis via Dihydroxyacetone phosphate

Proteins:
Glycerol-3-phosphate acyltransferase 1, mitochondrial (GPAM, Q9HCL2); Glycerol-3-phosphate dehydrogenase [NAD(+)], cytoplasmic (GPD1, P21695); 1-acyl-sn-glycerol-3-phosphate acyltransferase alpha (AGPAT1, Q99943); Diacylglycerol O-acyltransferase 1 (DGAT1, O75907); Phosphatidate phosphatase LPIN1 (LPIN1, Q14693)

Metabolites:
Coenzyme A; DG(22:0/13:0/0:0); Dihydroxyacetone phosphate; Docosanoyl-CoA; Glycerol 3-phosphate; Hydrogen Ion; Isodocosanoyl-CoA; LPA(22:0/0:0); NAD; NADH; PA(22:0/13:0); Phosphate; TG(22:0/13:0/i-22:0); Tridecanoyl-CoA; Water

References:
PMID 18238778, PMID 21873652, PMID 16214399, PMID 8944226, PMID 24549054, PMID 7772607, PMID 14702039, PMID 17974005

Pathway: De Novo Triacylglycerol Biosynthesis TG(22:0/13:0/i-22:0) (SMP0036060, PW036962)